UMP biosynthesis I in an organism or community that the file does not name
Subsystem of MAGs_co_8030 (ParkinsonLab/ChickenGIT_modeling), a genome-scale metabolic model of an organism or community that the file does not name. It holds 4 reactions and 4 genes.

1. hydrogen-carbonate:L-glutamine amido-ligase (ADP-forming, carbamate-phosphorylating) (rxn00414_c0), EC 6.3.5.5, 2.7.2.9
   H2O + 2 ATP + L-Glutamine + H2CO3 -> 2 H+ + 2 ADP + Phosphate + L-Glutamate + Carbamoylphosphate  (cytosol)
   Genes: MAGs_co_8030_fna13_16904_13776 and MAGs_co_8030_fna13_18016_16952

2. Carbamoyl-phosphate:L-aspartate carbamoyltransferase (rxn01018_c0), EC 2.1.3.2
   Carbamoylphosphate + L-Aspartate <-> H+ + Phosphate + N-Carbamoyl-L-aspartate  (cytosol)
   Genes: MAGs_co_8030_fna2_65819_66724

3. (S)-Dihydroorotate amidohydrolase (rxn01465_c0), EC 3.5.2.3
   H2O + S-Dihydroorotate <-> H+ + N-Carbamoyl-L-aspartate  (cytosol)
   Genes: MAGs_co_8030_fna50_8096_6855

4. rxn07456 (rxn07456_c0), EC 6.3.5.5, 2.7.2.9
   NH3 + 2 ATP + H2CO3 -> 2 H+ + 2 ADP + Phosphate + Carbamoylphosphate  (cytosol)
   Genes: MAGs_co_8030_fna13_16904_13776 and MAGs_co_8030_fna13_18016_16952

Genes: MAGs_co_8030_fna13_16904_13776, MAGs_co_8030_fna13_18016_16952, MAGs_co_8030_fna2_65819_66724, MAGs_co_8030_fna50_8096_6855